Glycolysis / Gluconeogenesis in Listeria monocytogenes serotype 1/2b str. 10-0810
Subsystem of 1196163.3 (emmamglass/PATHGENN), a genome-scale metabolic model of Listeria monocytogenes serotype 1/2b str. 10-0810. It holds 31 reactions and 70 genes.
The model file names no subsystems; reactions are grouped by the subsystem or pathway that their identifiers have in BiGG, VMH, KEGG or MetaCyc, so a group may be only a fragment of its pathway.
Identifiers like cbe:Cbei_4565 are KEGG genes, often of other species, which seem to stand in for this genome's matching genes.

1. ATP:alpha-D-glucose 6-phosphotransferase, EC 2.7.1.1, 2.7.1.2
   ALPHA-D-GLUCOSE + ATP <=> 6-O-phosphonato-alpha-D-glucopyranose + ADP + H+  (cytosol)
   Genes: cbe:Cbei_4565 or rdp:RD2015_3675 or ptx:ABW99_20025 or roc:HF520_01695 or bce:BC0441 or miu:ABE85_02535 or lch:Lcho_3330 or gym:GYMC10_4090 or myl:C3E77_01360 or masw:AM586_23275 or bgl:bglu_1g08040 or atm:ANT_08960 or lmot:LMOSLCC2540_0038 or lmc:Lm4b_01347

2. RXN-6182, EC 5.3.1.9
   6-O-phosphonato-alpha-D-glucopyranose <=> 6-O-phosphonato-beta-D-fructofuranose  (cytosol)
   Genes: lmf:LMOf2365_2338 or erd:G7062_03030

3. D-fructose 1,6-diphosphatase, EC 3.1.3.11
   1,6-di-O-phosphonato-beta-D-fructofuranose + H2O <=> Phosphate + 6-O-phosphonato-beta-D-fructofuranose  (cytosol)
   Genes: lmf:LMOf2365_0847

4. 6-phosphofructokinase, EC 2.7.1.11
   ATP + 6-O-phosphonato-beta-D-fructofuranose <=> ADP + H+ + 1,6-di-O-phosphonato-beta-D-fructofuranose  (cytosol)
   Genes: lmo:lmo1571

5. 1,6-Diphosphofructose aldolase, EC 4.1.2.13
   1,6-di-O-phosphonato-beta-D-fructofuranose <=> Glycerone-phosphate + Glyceraldehyde3-phosphate  (cytosol)
   Genes: lmf:LMOf2365_2167 or lmf:LMOf2365_2168 or lmf:LMOf2365_0379

6. Triosephosphate Isomerase, EC 5.3.1.1
   Glyceraldehyde3-phosphate <=> Glycerone-phosphate  (cytosol)
   Genes: lmf:LMOf2365_2430 or lmf:LMOf2365_0366

7. 3-phosphoglyceraldehyde dehydrogenase, EC 1.2.1.12, 1.2.1.59
   NAD + Phosphate + Glyceraldehyde3-phosphate <=> NADH + H+ + 1,3-Bisphospho-D-glycerate  (cytosol)
   Genes: lmf:LMOf2365_2432 or xyk:GT347_12830

8. 3-PGK, EC 2.7.2.3
   3-Phosphoglycerate + ATP <=> 1,3-Bisphospho-D-glycerate + ADP  (cytosol)
   Genes: lmoj:LM220_14097 or dsd:GD606_04755

9. Protein-N(pai)-phosphohistidine:sugar N(pai)-phosphotransferase, EC 2.7.1.69
   Protein N-pros-phosphohistidine + ALPHA-D-GLUCOSE <=> Protein histidine + 6-O-phosphonato-alpha-D-glucopyranose  (cytosol)
   Genes: lmn:LM5578_1099

10. Protein-N(pai)-phosphohistidine:sugar N(pai)-phosphotransferase, EC 2.7.1.69
   Salicin + Protein N-pros-phosphohistidine <=> Salicin-6P + Protein histidine  (cytosol)
   Genes: lmn:LM5578_1099

11. Salicin 6-phosphate glucohydrolase, EC 3.2.1.86
   Salicin-6P + H2O <=> Saligenin + beta-D-Glucose 6-phosphate  (cytosol)
   Genes: lmc:Lm4b_02746 or lmf:LMOf2365_0603 or lmf:LMOf2365_0021 or lmo:lmo0536 or lmf:LMOf2365_0277 or lmf:LMOf2365_2751 or lmc:Lm4b_00338 or lmn:LM5578_0316 or lmog:BN389_05590 or lmoj:LM220_04036 or sof:NCTC11214_02786 or lmoe:BN418_0341

12. Glucokinase, EC 2.7.1.1, 2.7.1.2
   beta-D-Glucose + ATP <=> beta-D-Glucose 6-phosphate + ADP + H+  (cytosol)
   Genes: cbe:Cbei_4565 or rdp:RD2015_3675 or ptx:ABW99_20025 or roc:HF520_01695 or bce:BC0441 or miu:ABE85_02535 or lch:Lcho_3330 or gym:GYMC10_4090 or myl:C3E77_01360 or masw:AM586_23275 or bgl:bglu_1g08040 or atm:ANT_08960 or lmot:LMOSLCC2540_0038 or lmc:Lm4b_01347

13. Glucose-6-Phosphate Isomerase, EC 5.1.3.15, 5.3.1.9
   D-glucose-6-phosphate <=> beta-D-Glucose 6-phosphate  (cytosol)
   Genes: lmf:LMOf2365_2338 or erd:G7062_03030

14. Glucose-6-Phosphate Isomerase, EC 5.3.1.9
   beta-D-Glucose 6-phosphate <=> D-fructose-6-phosphate  (cytosol)
   Genes: lmf:LMOf2365_2338 or erd:G7062_03030

15. Arbutin 6-phosphate glucohydrolase, EC 3.2.1.86
   Arbutin-6P + H2O <=> Quinol + beta-D-Glucose 6-phosphate  (cytosol)
   Genes: lmc:Lm4b_02746 or lmf:LMOf2365_0603 or lmf:LMOf2365_0021 or lmo:lmo0536 or lmf:LMOf2365_0277 or lmf:LMOf2365_2751 or lmc:Lm4b_00338 or lmn:LM5578_0316 or lmog:BN389_05590 or lmoj:LM220_04036 or sof:NCTC11214_02786 or lmoe:BN418_0341

16. Protein-N(pai)-phosphohistidine:sugar N(pai)-phosphotransferase, EC 2.7.1.69
   Ursin + Protein N-pros-phosphohistidine <=> Arbutin-6P + Protein histidine  (cytosol)
   Genes: lmn:LM5578_1099

17. (S)-Lactate:NAD+ oxidoreductase, EC 1.1.1.27
   NAD + L-Lactate <=> NADH + Pyruvate + H+  (cytosol)
   Genes: lmf:LMOf2365_1553 or lmo:lmo0210 or tvu:AB849_006125 or lmf:LMOf2365_1691

18. pyruvate dehydrogenase E1 component alpha subunit, EC 1.2.4.1, 2.2.1.6, 4.1.1.1
   Pyruvate + TPP + H+ => CO2 + 2-Hydroxyethyl-ThPP  (cytosol)
   Genes: lmoz:LM1816_12142 or lmoj:LM220_20330 or lmf:LMOf2365_1073 or lmoq:LM6179_1372 or lmo:lmo1985

19. 2-(alpha-Hydroxyethyl)thiamine diphosphate:lipoamide, EC 1.2.4.1
   Lipoamide + 2-Hydroxyethyl-ThPP <=> TPP + S-Acetyldihydrolipoamide  (cytosol)
   Genes: lmf:LMOf2365_1073 or lmoq:LM6179_1372

20. DIHYDLIPACETRANS-RXN, EC 2.3.1.12
   Acetyl-CoA + Dihydrolipoamide <=> S-Acetyldihydrolipoamide + CoA  (cytosol)
   Genes: lmf:LMOf2365_1075 or ppan:ESD82_08245

21. ATP:pyruvate 2-O-phosphotransferase, EC 2.7.1.40
   ADP + Phosphoenolpyruvate + H+ <=> ATP + Pyruvate  (cytosol)
   Genes: lmf:LMOf2365_1592

22. pyruvate synthase, EC 1.2.7.-, 1.2.7.1
   CoA + Pyruvate + 2 Oxidizedferredoxin <=> CO2 + Acetyl-CoA + H+ + 2 Reducedferredoxin  (cytosol)
   Genes: lmw:LMOSLCC2755_0827

23. ALCOHOL-DEHYDROG-RXN, EC 1.1.1.1, 1.1.1.71
   Ethanol + NAD <=> NADH + H+ + Acetaldehyde  (cytosol)
   Genes: lmf:LMOf2365_1656 or reh:H16_B1699 or btw:BF38_4662

24. Acetyl-Coa Synthetase, EC 6.2.1.1
   ATP + CoA + Acetate => PPi + AMP + Acetyl-CoA + H+  (cytosol)
   Genes: llm:llmg_0627 or lmf:LMOf2365_2700

25. Itp:Oxaloacetate Carboxy-Lyase (Adding Itp; Phosphoenolpyruvate-Forming), EC 4.1.1.32
   Oxaloacetate + ITP => CO2 + Phosphoenolpyruvate + IDP  (cytosol)
   Genes: tbz:BK011_03200 or tbm:BK010_04020

26. Gtp:Oxaloacetate Carboxy-Lyase (Adding Gtp;Phosphoenolpyruvate-Forming), EC 4.1.1.32
   Oxaloacetate + GTP <=> CO2 + GDP + Phosphoenolpyruvate  (cytosol)
   Genes: tbz:BK011_03200 or tbm:BK010_04020

27. 14-3-2-protein, EC 4.2.1.11
   2-Phospho-D-glycerate <=> H2O + Phosphoenolpyruvate  (cytosol)
   Genes: lmoq:LM6179_1817

28. Enzyme N6-(Dihydrolipoyl)Lysine:Nad+ Oxidoreductase; Dihydrolipoyl Dehydrogenase, EC 1.8.1.4
   Dihydrolipoamide-E + NAD <=> Enzyme N6-(lipoyl)lysine + NADH + H+  (cytosol)
   Genes: lmoe:BN418_1273 or lmf:LMOf2365_1388

29. 2-Phospho-D-glycerate 2,3-phosphomutase, EC 5.4.2.1, 5.4.2.11, 5.4.2.12
   3-Phosphoglycerate <=> 2-Phospho-D-glycerate  (cytosol)
   Genes: strs:SSAL8618_05235 or lmoz:LM1816_14095 or lmf:LMOf2365_2238

30. Phosphoglucomutase, EC 5.4.2.2, 5.4.2.5
   Glucose-1-phosphate <=> D-glucose-6-phosphate  (cytosol)
   Genes: salx:SALLE_v1c03860 or lmc:Lm4b_02444

31. Aldose 1-epimerase, EC 5.1.3.3
   D-Glucose <=> beta-D-Glucose  (cytosol)
   Genes: lmc:Lm4b_02445 or synp:Syn7502_02178

Genes: cbe:Cbei_4565, rdp:RD2015_3675, ptx:ABW99_20025, roc:HF520_01695, bce:BC0441, miu:ABE85_02535, lch:Lcho_3330, gym:GYMC10_4090, myl:C3E77_01360, masw:AM586_23275, bgl:bglu_1g08040, atm:ANT_08960, lmot:LMOSLCC2540_0038, lmc:Lm4b_01347, lmf:LMOf2365_1553, lmo:lmo0210, tvu:AB849_006125, lmf:LMOf2365_1691, lmf:LMOf2365_0847, lmf:LMOf2365_2338, erd:G7062_03030, lmf:LMOf2365_1656, reh:H16_B1699, btw:BF38_4662, lmoz:LM1816_12142, lmoj:LM220_20330, lmf:LMOf2365_1073, lmoq:LM6179_1372, lmo:lmo1985, llm:llmg_0627, lmf:LMOf2365_2700, lmo:lmo1571, lmoj:LM220_14097, dsd:GD606_04755, tbz:BK011_03200, tbm:BK010_04020, lmoq:LM6179_1817, lmoe:BN418_1273, lmf:LMOf2365_1388, lmc:Lm4b_02746, lmf:LMOf2365_0603, lmf:LMOf2365_0021, lmo:lmo0536, lmf:LMOf2365_0277, lmf:LMOf2365_2751, lmc:Lm4b_00338, lmn:LM5578_0316, lmog:BN389_05590, lmoj:LM220_04036, sof:NCTC11214_02786, lmoe:BN418_0341, strs:SSAL8618_05235, lmoz:LM1816_14095, lmf:LMOf2365_2238, lmf:LMOf2365_1075, ppan:ESD82_08245, lmf:LMOf2365_2432, xyk:GT347_12830, lmf:LMOf2365_2430, lmf:LMOf2365_0366, lmf:LMOf2365_1592, lmn:LM5578_1099, salx:SALLE_v1c03860, lmc:Lm4b_02444, lmf:LMOf2365_2167, lmf:LMOf2365_2168, lmf:LMOf2365_0379, lmc:Lm4b_02445, synp:Syn7502_02178, lmw:LMOSLCC2755_0827